model (opencobra/cobratoolbox): Citric Acid Cycle
Organism: an organism or community that the file does not name
12 reactions.
The model file names no subsystems; reactions are grouped by the subsystem or pathway that their identifiers have in BiGG, VMH, KEGG or MetaCyc, so a group may be only a fragment of its pathway.

1. Citrate synthase, EC 2.3.3.1, 2.3.3.16, 2.3.3.3
   Acetyl-CoA + H2O + Oxaloacetate → Citrate + Coenzyme A + H+

2. Fumarate reductase
   Fumarate + Menaquinol 8 → Menaquinone 8 + Succinate

3. Malate dehydrogenase (menaquinone 8 as acceptor)
   malL + Menaquinone 8 → Menaquinol 8 + Oxaloacetate

4. Malate dehydrogenase, EC 1.1.1.299, 1.1.1.37
   H+ + Nicotinamide adenine dinucleotide - reduced + Oxaloacetate → malL + Nicotinamide adenine dinucleotide

5. Malate dehydrogenase, EC 1.1.1.299, 1.1.1.37
   malL + Nicotinamide adenine dinucleotide → H+ + Nicotinamide adenine dinucleotide - reduced + Oxaloacetate

6. Malate dehydrogenase (ubiquinone 8 as acceptor)
   malL + Ubiquinone-8 → Oxaloacetate + Ubiquinol-8

7. SUCD1i
   Flavin adenine dinucleotide oxidized + Succinate → Flavin adenine dinucleotide reduced + Fumarate

8. Fumarate reductase, EC 1.3.99.1
   2-Demethylmenaquinol 8 + Fumarate → 2-Demethylmenaquinone 8 + Succinate

9. Succinyl-CoA synthetase (ADP-forming), EC 6.2.1.5
   ATP C10H12N5O13P3 + Coenzyme A + Succinate → ADP C10H12N5O10P2 + Phosphate + Succinyl-CoA

10. Succinyl-CoA synthetase (ADP-forming), EC 6.2.1.5
   ADP C10H12N5O10P2 + Phosphate + Succinyl-CoA → ATP C10H12N5O13P3 + Coenzyme A + Succinate

11. Isocitrate dehydrogenase (NADP), EC 1.1.1.42
   Isocitrate + Nicotinamide adenine dinucleotide phosphate → 2-Oxoglutarate + CO2 + Nicotinamide adenine dinucleotide phosphate - reduced

12. Isocitrate dehydrogenase (NADP), EC 1.1.1.42
   2-Oxoglutarate + CO2 + Nicotinamide adenine dinucleotide phosphate - reduced → Isocitrate + Nicotinamide adenine dinucleotide phosphate